Pathway: beta-Alanine metabolism - Rhodococcus sp. 21391
KEGG pathway rhzq00410
Organism: Rhodococcus sp. 21391 (Prokaryotes > Bacteria > Actinomycetota > Rhodococcus)
The steps and any description are KEGG's general ones. This genome's genes are matched to them by orthology.
Only part of this genome's gene assignments is listed here.
Class: Metabolism > Metabolism of other amino acids

Reactions:
* Propenoyl-CoA <=> 3-Hydroxypropionyl-CoA. 3-Hydroxypropionyl-CoA <=> Propenoyl-CoA + H2O (R03045, EC 4.2.1.17). Catalysed by enoyl-CoA hydratase: GO592_06595, GO592_12090, GO592_29175; 3-hydroxyacyl-CoA dehydrogenase / enoyl-CoA hydratase / 3-hydroxybutyryl-CoA epimerase: GO592_19225.
* beta-Alanine <=> 3-Oxopropanoate. beta-Alanine + 2-Oxoglutarate <=> 3-Oxopropanoate + L-Glutamate (R00908, EC 2.6.1.19, 2.6.1.55). Catalysed by 4-aminobutyrate aminotransferase / (S)-3-amino-2-methylpropionate transaminase / 5-aminovalerate transaminase: gabT (GO592_21745); taurine---2-oxoglutarate transaminase: GO592_27290.
* L-Aspartate => beta-Alanine. L-Aspartate <=> beta-Alanine + CO2 (R00489, EC 4.1.1.11, 4.1.1.15). Catalysed by aspartate 1-decarboxylase: GO592_27585; glutamate decarboxylase: GO592_19640.
* 3-Aminopropanal => beta-Alanine. 3-Aminopropanal + NAD+ + H2O <=> beta-Alanine + NADH + H+ (R00904, EC 1.2.1.3). Catalysed by aldehyde dehydrogenase (NAD+): GO592_10530, GO592_11275, GO592_23695, GO592_32650, GO592_32750, GO592_34165, GO592_39385.
* 4-Aminobutyraldehyde => 4-Aminobutanoate. 4-Aminobutyraldehyde + NAD+ + H2O <=> 4-Aminobutanoate + NADH + H+ (R02549, EC 1.2.1.3). Catalysed by aldehyde dehydrogenase (NAD+): GO592_10530, GO592_11275, GO592_23695, GO592_32650, GO592_32750, GO592_34165, GO592_39385.
* 1,3-Diaminopropane => 3-Aminopropanal. 1,3-Diaminopropane + Oxygen + H2O <=> 3-Aminopropanal + Ammonia + Hydrogen peroxide (R03139, EC 1.4.3.21). Catalysed by primary-amine oxidase: GO592_01425.
